P. pastoris model iMT1026 v3 (bcoltman/Kphaffii_NearZero): Glycosylphosphatidylinositol(GPI)-anchor biosynthesis
Organism: Komagataella phaffii GS115
11 reactions and 22 genes.

- H2O + N-Acetyl-D-glucosaminylphosphatidylinositol → Acetate + D-glucosaminylphosphatidylinositol in the cytosol. N-acetylglucosaminylphosphatidylinositol deacetylase (EC 3.5.1.89), encoded by PAS_chr1-1_0044.
- Dolichyl phosphate D-mannose + G00149 ⇌ H+ + Dolichyl phosphate + G00140 in the Golgi Apparatus. Phosphatidylinositol glycan (EC 2.4.1.-), encoded by PAS_chr2-2_0125.
- D-glucosaminylphosphatidylinositol + Palmitoyl-CoA ⇌ G00145 + CoA in the endoplasmic Reticulum. glucosaminylphosphatidyl inositol acetyltransferase (EC 2.3.-.-), encoded by PAS_chr3_0369 or PAS_chr3_0454.
- Dolichyl phosphate D-mannose + G00145 → Dolichyl phosphate + H+ + G00146 in the endoplasmic Reticulum. Phosphatidylinositol glycan (EC 2.4.1.-), encoded by PAS_chr3_0929 or PAS_chr3_0882 or PAS_chr3_0620 or PAS_chr3_0999 or PAS_chr3_0386 or PAS_chr2-2_0036 or PAS_chr2-2_0039 or PAS_chr4_0471 or PAS_chr4_0451 or PAS_chr2-1_0549 or PAS_chr4_0450 or PAS_chr1-4_0696 or PAS_chr1-4_0475 or PAS_c034_0037.
- Dolichyl phosphate D-mannose + G00149 ⇌ Dolichyl phosphate + H+ + G00140 in the endoplasmic Reticulum. Phosphatidylinositol glycan (EC 2.4.1.-), encoded by PAS_chr3_0929 or PAS_chr3_0882 or PAS_chr3_0620 or PAS_chr3_0999 or PAS_chr3_0386 or PAS_chr2-2_0036 or PAS_chr2-2_0125 or PAS_chr2-2_0039 or PAS_chr4_0471 or PAS_chr4_0451 or PAS_chr2-1_0549 or PAS_chr4_0450 or PAS_chr1-4_0696 or PAS_chr1-4_0475 or PAS_chr1-4_0417.
- phosphatidylethanolamine, yeast-specific + G00140 ⇌ 1,2-Diacylglycerol, yeast-specific + (GlcN)1 (Ino(acyl)-P)1 (Man)4 (EtN)2 (P)2 in the endoplasmic Reticulum. M4C phosphoethanolaminyl transferase, endoplasmic reticulum (EC 2.7.-.-), encoded by PAS_chr1-4_0381.
- phosphatidylethanolamine, yeast-specific + (GlcN)1 (Ino(acyl)-P)1 (Man)4 (EtN)2 (P)2 ⇌ 1,2-Diacylglycerol, yeast-specific + (GlcN)1 (Ino(acyl)-P)1 (Man)4 (EtN)3 (P)3 in the endoplasmic Reticulum. M4B phosphoethanolaminyl transferase, endoplasmic reticulum (EC 2.7.-.-), encoded by PAS_chr2-2_0076.
- G00146 + phosphatidylethanolamine, yeast-specific → 1,2-Diacylglycerol, yeast-specific + G00147 in the endoplasmic Reticulum. H2 phosphoethanolaminyl transferase, endoplasmic reticulum (EC 2.7.-.-), no gene assigned.
- Dolichyl phosphate D-mannose + G00147 → Dolichyl phosphate + H+ + G00148 in the endoplasmic Reticulum. Phosphatidylinositol glycan (EC 2.4.1.-), encoded by PAS_chr3_0929 or PAS_chr3_0882 or PAS_chr3_0620 or PAS_chr3_0999 or PAS_chr3_0386 or PAS_chr2-2_0036 or PAS_chr2-2_0039 or PAS_chr4_0471 or PAS_chr4_0451 or PAS_chr2-1_0549 or PAS_chr4_0450 or PAS_chr1-4_0696 or PAS_chr1-4_0475 or PAS_chr1-4_0417 or PAS_c034_0037.
- Dolichyl phosphate D-mannose + G00148 → Dolichyl phosphate + G00149 in the endoplasmic Reticulum. Phosphatidylinositol glycan (EC 2.4.1.-), encoded by PAS_chr3_0929 or PAS_chr3_0882 or PAS_chr3_0620 or PAS_chr3_0999 or PAS_chr3_0386 or PAS_chr2-2_0036 or PAS_chr2-2_0125 or PAS_chr2-2_0039 or PAS_chr4_0471 or PAS_chr4_0451 or PAS_chr2-1_0549 or PAS_chr4_0450 or PAS_chr1-4_0696 or PAS_chr1-4_0475 or PAS_chr1-4_0417.
- phosphatidylethanolamine, yeast-specific + G00149 → 1,2-Diacylglycerol, yeast-specific + G13044 in the endoplasmic Reticulum. H6 phosphoethanolaminyl transferase, endoplasmic reticulum (EC 2.7.-.-), encoded by PAS_chr1-4_0381 or PAS_chr4_0652.